1896979.0 (lanl/friendlyNets): cyanophycin metabolism
Organism: Clostridium sp. 27_14
3 reactions and 1 gene.
The model file names no subsystems; reactions are grouped by the subsystem or pathway that their identifiers have in BiGG, VMH, KEGG or MetaCyc, so a group may be only a fragment of its pathway.

reaction | equation | compartment | EC | gene rule | PMID
rxn46365_c0 | [L-4-(L-arginin-2-N-yl)aspartate]3 + ATP + L-Aspartate <-> cyanophycin primer-L-aspartate + ADP + Phosphate + H+ | cytosol | 6.3.2.29 | OKZ77307.1 | -
rxn46344_c0 | ATP + L-Arginine + cyanophycin primer-L-aspartate <-> ADP + Phosphate + [L-4-(L-arginin-2-N-yl)aspartic acid]n | cytosol | 6.3.2.30 | OKZ77307.1 | -
rxn19006_c0: CphA (ambiguous) | [L-4-(L-arginin-2-N-yl)aspartic acid]n + ATP + L-Aspartate <-> Cyanophycin-aspartate + ADP + Phosphate | cytosol | 6.3.2.29 | OKZ77307.1 | -